De Novo Triacylglycerol Biosynthesis TG(20:5(5Z,8Z,11Z,14Z,17Z)/24:0/24:0) (SMP0068236, PW069246)

Organism: Mus musculus
Category: Metabolite Pathway / Metabolic

Summary
A triglyceride (TG, triacylglycerol, TAG, or triacylglyceride) is an ester derived from glycerol and three fatty acids. Triglycerides are the main constituents of body fat in humans and other animals, as well as vegetable fat. They are also present in the blood to enable the bidirectional transference of adipose fat and blood glucose from the liver, and are a major component of human skin oils (Wikipedia). De novo biosynthesis of triglycerides is also known as the phosphatidic acid pathway, and it is mainly associated with the liver and adipose tissue. All membrane-localized enzymes are coloured dark green in the image. First, dihydroxyacetone phosphate (or glycerone phosphate) from glycolysis is used by the cytosolic enzyme glycerol-3-phosphate dehydrogenase [NAD(+)] to synthesize sn-glycerol 3-phosphate. Second, the mitochondrial outer membrane enzyme glycerol-3-phosphate acyltransferase esterifies an acyl-group to the sn-1 position of sn-glycerol 3-phosphate to form 1-acyl-sn-glycerol 3-phosphate (lysophosphatidic acid or LPA). The next three steps are localized to the endoplasmic reticulum membrane. The enzyme 1-acyl-sn-glycerol-3-phosphate acyltransferase converts LPA into phosphatidic acid (1,2-diacyl-sn-glycerol 3-phosphate) by esterifying an acyl-group to the sn-2 position of the glycerol backbone. Next, magnesium-dependent phosphatidate phosphatase catalyzes the conversion of phosphatidic acid into diacylglycerol. Last, the enzyme diacylglycerol O-acyltransferase synthesizes triacylglycerol from diacylglycerol and a fatty acyl-CoA.

Reactions
1. NADH + Dihydroxyacetone phosphate + Hydrogen Ion => NAD + Glycerol 3-phosphate; catalyst: Glycerol-3-phosphate dehydrogenase [NAD(+)], cytoplasmic (Gpd1)
2. Eicosapentaenoyl-CoA + Glycerol 3-phosphate => Coenzyme A + LPA(20:5(5Z,8Z,11Z,14Z,17Z)/0:0); catalyst: Glycerol-3-phosphate acyltransferase 1, mitochondrial (Gpam)
3. Transport: LPA(20:5(5Z,8Z,11Z,14Z,17Z)/0:0) [Mitochondrial Outer Membrane] => LPA(20:5(5Z,8Z,11Z,14Z,17Z)/0:0) [Endoplasmic Reticulum Membrane]
4. Tetracosanoyl-CoA + LPA(20:5(5Z,8Z,11Z,14Z,17Z)/0:0) => Coenzyme A + PA(20:5(5Z,8Z,11Z,14Z,17Z)/24:0); catalyst: 1-acyl-sn-glycerol-3-phosphate acyltransferase beta (Agpat2)
5. Water + PA(20:5(5Z,8Z,11Z,14Z,17Z)/24:0) => DG(20:5(5Z,8Z,11Z,14Z,17Z)/24:0/0:0) + Phosphate; catalyst: Phosphatidate phosphatase LPIN1 (Lpin1)
6. Tetracosanoyl-CoA + DG(20:5(5Z,8Z,11Z,14Z,17Z)/24:0/0:0) => Coenzyme A + TG(20:5(5Z,8Z,11Z,14Z,17Z)/24:0/24:0); catalyst: Diacylglycerol O-acyltransferase 1 (Dgat1)

Linked pathways
Glycolysis via Dihydroxyacetone phosphate

Proteins
Diacylglycerol O-acyltransferase 1 (Dgat1, Q9Z2A7); Glycerol-3-phosphate acyltransferase 1, mitochondrial (Gpam, Q61586); Phosphatidate phosphatase LPIN1 (Lpin1, Q91ZP3); 1-acyl-sn-glycerol-3-phosphate acyltransferase beta (Agpat2, Q8K3K7); Glycerol-3-phosphate dehydrogenase [NAD(+)], cytoplasmic (Gpd1, P13707)

Metabolites
Coenzyme A; DG(20:5(5Z,8Z,11Z,14Z,17Z)/24:0/0:0); Dihydroxyacetone phosphate; Eicosapentaenoyl-CoA; Glycerol 3-phosphate; Hydrogen Ion; LPA(20:5(5Z,8Z,11Z,14Z,17Z)/0:0); NAD; NADH; PA(20:5(5Z,8Z,11Z,14Z,17Z)/24:0); Phosphate; TG(20:5(5Z,8Z,11Z,14Z,17Z)/24:0/24:0); Tetracosanoyl-CoA; Water

References
PMID 8944226, PMID 3027100, PMID 3755721, PMID 3015943, PMID 11792863, PMID 11138012, PMID 16141072